One subsystem of bin18.mdl (vicru93/Community-scale-metabolic-modelling-in-AD), a genome-scale metabolic model of an organism or community that the file does not name: 12 reactions and 2 genes.
The model file names no subsystems; reactions are grouped by the subsystem or pathway that their identifiers have in BiGG, VMH, KEGG or MetaCyc, so a group may be only a fragment of its pathway.

1. (R)-3-Hydroxytetradecanoly-[acyl-carrier-protein]:UDP-N-acetyl-glucosamine 3-O-(3-hydroxytetradecanoyl)transferase, EC 2.3.1.129
   UDP-N-acetylglucosamine + H+ + HMA => UDP-3-O-(beta-hydroxymyristoyl)-N-acetylglucosamine + ACP  (cytosol)
   Genes: bin18_SPAdes_re-assembly_contigs.fa_assembly.RAST.CDS.393 and bin18_SPAdes_re-assembly_contigs.fa_assembly.RAST.CDS.393_mRNA
   Rhea 13926, 13928; KEGG R04567; MetaNetX MNXR105028

2. UDP-3-O-[(3R)-3-hydroxymyristoyl]-N-acetylglucosamine amidohydrolase, EC 3.5.1.108
   H2O + UDP-3-O-(beta-hydroxymyristoyl)-N-acetylglucosamine => Acetate + UDP-3-O-(beta-hydroxymyristoyl)-D-glucosamine  (cytosol)
   Rhea 25212, 25210; KEGG R04587; MetaNetX MNXR142041, MNXR138918

3. (3R)-3-hydroxymyristoyl-[acyl-carrier protein]:UDP-3-O-[(3R)-3-hydroxymyristoyl]-alpha-D-glucosamine N-acetyltransferase, EC 2.3.1.191
   UDP-3-O-(beta-hydroxymyristoyl)-D-glucosamine + HMA => UDP-2,3-bis(3-hydroxytetradecanoyl)glucosamine + ACP  (cytosol)
   Rhea 17820, 17818; KEGG R04550; MetaNetX MNXR138889, MNXR105007

4. UDP-2,3-bis(3-hydroxytetradecanoyl)glucosamine:2,3-bis-(3-hydroxytetradecanoyl)-alpha-D-glucosaminyl-1-phosphate 2,3-bis(3-hydroxytetradecanoyl)-glucosaminyltransferase, EC 2.4.1.182
   UDP-2,3-bis(3-hydroxytetradecanoyl)glucosamine + Lipid X => UDP + Lipid A disaccharide  (cytosol)
   Rhea 22669, 22671; KEGG R04606; MetaNetX MNXR101119

5. ATP:2,3,2',3'-tetrakis(3-hydroxytetradecanoyl)-D-glucosaminyl-beta-D-1,6-glucosaminyl-alpha-phosphate 4-O'-phosphotransferase, EC 2.7.1.130
   Lipid A disaccharide + ATP => Lipid IV(A) + ADP + H+  (cytosol)
   Rhea 20703, 20701; KEGG R04657; MetaNetX MNXR104762

6. CMP-3-deoxy-D-manno-oct-2-ulosonate:lipid IVA 3-deoxy-D-manno-oct-2-ulosonate transferase, EC 2.4.99.12
   CMP-KDO + Lipid IV(A) => CMP + H+ + KDO-lipid IV(A)  (cytosol)
   Rhea 28067, 28069; KEGG R04658; MetaNetX MNXR101683

7. CMP-3-deoxy-D-manno-oct-2-ulosonate:(KDO)-lipid IVA 3-deoxy-D-manno-oct-2-ulosonate transferase, EC 2.4.99.13
   KDO-lipid IV(A) + CMP-KDO => CMP + H+ + kdo2-lipid iva  (cytosol)
   Rhea 28063, 28065; KEGG R06285, R05074; MetaNetX MNXR101684

8. Endotoxin Synthesis (lauroyl transferase), EC 2.3.1.241, 2.3.1.-
   kdo2-lipid iva + Dodecanoyl-ACP => Lauroyl-KDO2-lipid IV(A) + ACP  (cytosol)
   Rhea 28445, 28443; KEGG R05146; MetaNetX MNXR116017, MNXR109353

9. UDP-2,3-bis[(3R)-3-hydroxymyristoyl]-alpha-D-glucosamine 2,3-bis[(3R)-3-hydroxymyristoyl]-beta-D-glucosaminyl 1-phosphate phosphohydrolase, EC 3.6.1.54
   H2O + UDP-2,3-bis(3-hydroxytetradecanoyl)glucosamine => 2 H+ + UMP + Lipid X  (cytosol)
   Rhea 25216, 25214; KEGG R04549; MetaNetX MNXR105170

10. phosphoenolpyruvate:D-arabinose-5-phosphate C-(1-carboxyvinyl)transferase (phosphate-hydrolysing, 2-carboxy-2-oxoethyl-forming), EC 2.5.1.55, 4.1.2.16
   H2O + Phosphoenolpyruvate + D-Arabinose5-phosphate => 3-Deoxy-D-manno-octulosonate8-phosphate + Phosphate  (cytosol)
   Rhea 14054, 14056; KEGG R03254; MetaNetX MNXR100934

11. 3-Deoxy-D-manno-octulosonate-8-phosphate 8-phosphohydrolase, EC 3.1.3.45
   H2O + 3-Deoxy-D-manno-octulosonate8-phosphate => KDO + Phosphate  (cytosol)
   Rhea 11503, 11501; KEGG R03350; MetaNetX MNXR108110, MNXR100933

12. CTP:3-deoxy-D-manno-octulosonate cytidylyltransferase, EC 2.7.7.38
   CTP + KDO => CMP-KDO + PPi + H+  (cytosol)
   Rhea 23451, 23449; KEGG R03351; MetaNetX MNXR108111

Subsystem: Lipopolysaccharide biosynthesis